One subsystem of AGORA2 Escherichia coli EC1856, a genome-scale metabolic model of Escherichia coli EC1856, version 2.01: 3 reactions and 2 genes.

- 3-Hydroxy-OPC4-CoA + NAD+ <=> 3-Oxo-OPC4-CoA + H+ + NADH in the cytosol. 3-Hydroxy-OPC4-CoA :NAD+ Oxidoreductase, encoded by ECEC1856_RS03200 or ECEC1856_RS11010.
- 3-Hydroxy-OPC6-CoA + NAD+ <=> 3-Oxo-OPC6-CoA + H+ + NADH in the cytosol. 3-Hydroxy-OPC6-CoA:NAD+ Oxidoreductase, encoded by ECEC1856_RS11010 or ECEC1856_RS03200.
- 3-Hydroxy-OPC8-CoA + NAD+ <=> 3-Oxo-OPC8-CoA + H+ + NADH in the cytosol. 3-Hydroxy-OPC8-CoA:NAD+ Oxidoreductase, encoded by ECEC1856_RS11010 or ECEC1856_RS03200.

Genes: ECEC1856_RS03200, ECEC1856_RS11010

Subsystem: Fatty acid biosynthesis